AGORA2 Bacteroides vulgatus ERR2221254, a genome-scale metabolic model of Bacteroides vulgatus ERR2221254: subsystems with one or two reactions

Aminobenzoate degradation
- 4-nitrophenyl phosphate(2-) + H2O → H+ + phosphate + 4-Hydroxynitrobenzene, p-Nitrophenol in the cytosol. 4-Nitrophenyl phosphate phosphohydrolase (EC 3.1.3.1, 3.1.3.2, 3.1.3.41), encoded by ERR2221254.contigs.RAST.CDS.1069 or ERR2221254.contigs.RAST.CDS.1228.
- Benzamide + H2O → benzoate + Ammonium in the cytosol. Acylamide aminohydrolase (EC 3.5.1.4), encoded by ERR2221254.contigs.RAST.CDS.1461 or ERR2221254.contigs.RAST.CDS.4477.

Phosphonate and phosphinate metabolism
- (2-Aminoethyl)phosphonate + Pyruvate → L-alanine + Phosphonoacetaldehyde in the cytosol. 2 aminoethylphosphonate pyruvate transaminase (EC 2.6.1.37), encoded by ERR2221254.contigs.RAST.CDS.827.

Glutathione metabolism
- L-cysteinylglycine + H2O → L-cysteine + Glycine in the cytosol. Alanyl Aminopeptidase (Cys-Gly) (EC 3.4.11.1, 3.4.11.2, 3.4.11.23, 3.4.13.-, 3.4.13.18), encoded by (ERR2221254.contigs.RAST.CDS.2953 or ERR2221254.contigs.RAST.CDS.350) or ERR2221254.contigs.RAST.CDS.2094 or (ERR2221254.contigs.RAST.CDS.2277 or ERR2221254.contigs.RAST.CDS.2572) or ERR2221254.contigs.RAST.CDS.2158 or ERR2221254.contigs.RAST.CDS.2158.
- 2 Reduced glutathione + NADP+ ⇌ Oxidized glutathione + H+ + NADPH in the cytosol. glutathione disulfide reductase (EC 1.8.1.7), no gene assigned.

Beta-alanine metabolism
- L-aspartate + H+ → beta-alanine + CO2 in the cytosol. Aspartate 1-Decarboxylase (EC 4.1.1.11, 4.1.1.15), encoded by ERR2221254.contigs.RAST.CDS.477.

Butanoate metabolism
- ATP + Butyrate ⇌ ADP + Butanoyl phosphate in the cytosol. Butyrate kinase, reversible (EC 2.7.2.7), encoded by ERR2221254.contigs.RAST.CDS.864.

Transport, extracellular
- Benzamide [extracellular space] ⇌ Benzamide [periplasm]. Benzamide diffusion extracellular to periplasm, no gene assigned.

Benzoate degradation
- 2-Carboxy-2,5-dihydro-5-oxofuran-2-acetate + H+ → 5-Oxo-4,5-dihydrofuran-2-acetate + CO2 in the cytosol. 4-carboxymuconolactone decarboxylase (EC 4.1.1.44), encoded by ERR2221254.contigs.RAST.CDS.1401.

Others
- NG,NG-Dimethyl-L-arginine + H2O ⇌ L-citrulline + Dimethylamine in the cytosol. NG,NG-Dimethyl-L-arginine dimethylamidohydrolase (EC 3.5.3.18), encoded by ERR2221254.contigs.RAST.CDS.4418.
- NADP+ + Protein dithiol ⇌ H+ + NADPH + Protein disulfide in the cytosol. NADPH protein-disulfide oxidoreductase, encoded by ERR2221254.contigs.RAST.CDS.1425.

Nucleotide sugar metabolism
- dTTP + D-Glucose 1-phosphate + H+ → dTDP-glucose(2-) + Diphosphate in the cytosol. Glucose-1-Phosphate Thymidylyltransferase (EC 2.7.7.24), encoded by ERR2221254.contigs.RAST.CDS.1918 or ERR2221254.contigs.RAST.CDS.3426.
- dTDP-glucose(2-) → dTDP-4-dehydro-6-deoxy-alpha-D-glucose(2-) + H2O in the cytosol. DTDPglucose 4, 6-Dehydratase (EC 4.2.1.46), encoded by ERR2221254.contigs.RAST.CDS.121 or ERR2221254.contigs.RAST.CDS.1131 or ERR2221254.contigs.RAST.CDS.669 or ERR2221254.contigs.RAST.CDS.3620 or ERR2221254.contigs.RAST.CDS.3429.

tRNA Charging
- L-Glutamyl-tRNA(Glu) + H+ + NADPH → L-Glutamate 1-semialdehyde + NADP+ + tRNA (Glu) in the cytosol. glutamyl-tRNA reductase (EC 1.2.1.70), no gene assigned.
- ATP + L-glutamate + tRNA (Glu) → AMP + L-Glutamyl-tRNA(Glu) + Diphosphate in the cytosol. Glutamyl-tRNA synthetase (EC 6.1.1.17), encoded by ERR2221254.contigs.RAST.CDS.1050.

Tetrahydrobiopterin metabolism
- GTP + H2O → 7,8-dihydroneopterin 3-triphosphate(4-) + Formate + H+ in the cytosol. GTP Cyclohydrolase I (EC 3.5.4.16), encoded by ERR2221254.contigs.RAST.CDS.3560.

Miscellaneous
- CO2 + H2O ⇌ H+ + Bicarbonate in the cytosol. Carboxylic Acid Dissociation (EC 4.2.1.1), encoded by ERR2221254.contigs.RAST.CDS.4297.

Aminophosphonate metabolism
- H2O + Phosphonoacetaldehyde → Acetaldehyde + phosphate in the cytosol. phosphonoacetaldehyde hydrolase (EC 3.11.1.1), encoded by ERR2221254.contigs.RAST.CDS.828.

Oxidative phosphorylation
- H2O + Diphosphate → H+ + 2 phosphate in the cytosol. Inorganic Diphosphatase (EC 3.6.1.1), no gene assigned.
- H2O + triphosphate(5-) → H+ + phosphate + Diphosphate in the cytosol. Inorganic Triphosphatase (EC 3.6.1.25), no gene assigned.

Bile acid synthesis
- Cholate + H2O + NADP+ → deoxycholic acid + H+ + NADPH + O2 in the cytosol. RE2112, no gene assigned.
- ATP + Ammonium + Xanthosine 5-phosphate → AMP + GMP + 2 H+ + Diphosphate in the cytosol. Xanthosine-5-Phosphate:Ammonia Ligase (AMP-Forming) (EC 6.3.4.1), no gene assigned.

Sulfur metabolism
- ATP + GTP + H2O + sulfate → 5-adenylyl sulfate(2-) + GDP + phosphate + Diphosphate in the cytosol. Sulfate adenyltransferase (EC 2.7.7.4), encoded by ERR2221254.contigs.RAST.CDS.2248 and ERR2221254.contigs.RAST.CDS.2247.
- H+ + NADPH + Oxidized thioredoxin ⇌ NADP+ + Reduced thioredoxin in the cytosol. Thioredoxin reductase (EC 1.8.1.9), encoded by ERR2221254.contigs.RAST.CDS.3199.

ROS detoxification
- 2 H+ + 2 superoxide → Hydrogen peroxide + O2 in the cytosol. Superoxide Dismutase (EC 1.15.1.1), encoded by ERR2221254.contigs.RAST.CDS.1746.
- Hydrogen peroxide + Reduced thioredoxin → 2 H2O + Oxidized thioredoxin in the cytosol. hydrogen peroxide reductase (thioredoxin) (EC 1.11.1.7), encoded by ERR2221254.contigs.RAST.CDS.1465 or ERR2221254.contigs.RAST.CDS.2568 or ERR2221254.contigs.RAST.CDS.2243 or ERR2221254.contigs.RAST.CDS.3983 or ERR2221254.contigs.RAST.CDS.853.